One subsystem of Mada85 (Talon-Jost/SynCom), a genome-scale metabolic model of an organism or community that the file does not name: 39 reactions and 9 genes.

1. Succinyl-CoA:acetyl-CoA C-acyltransferase, EC 2.3.1.9, 2.3.1.16
   CoA + 3-Oxoadipyl-CoA => Acetyl-CoA + Succinyl-CoA  (cytosol)
   Genes: gnl_DSMZ_unitig_0_quiver_consensus_1499749_1501008 or gnl_DSMZ_unitig_0_quiver_consensus_2292460_2293506
   KEGG R00829; MetaNetX MNXR94967

2. acetyl-CoA:propanoyl-CoA 2-C-acetyltransferase, EC 2.3.1.9, 2.3.1.16
   Acetyl-CoA + Propionyl-CoA <=> CoA + 2-Methylacetoacetyl-CoA  (cytosol)
   Genes: gnl_DSMZ_unitig_0_quiver_consensus_1499749_1501008 or gnl_DSMZ_unitig_0_quiver_consensus_2292460_2293506
   KEGG R00927; MetaNetX MNXR95195

3. butanoyl-CoA:acetyl-CoA C-butanoyltransferase, EC 2.3.1.9, 2.3.1.16
   Acetyl-CoA + Butyryl-CoA <=> CoA + 3-Oxohexanoyl-CoA  (cytosol)
   Genes: gnl_DSMZ_unitig_0_quiver_consensus_1499749_1501008 or gnl_DSMZ_unitig_0_quiver_consensus_2292460_2293506
   KEGG R01177; MetaNetX MNXR95196

4. (S)-Hydroxyhexanoyl-CoA:NAD+ oxidoreductase, EC 1.1.1.35
   NAD + (S)-Hydroxyhexanoyl-CoA <=> H+ + NADH + 3-Oxohexanoyl-CoA  (cytosol)
   Genes: gnl_DSMZ_unitig_0_quiver_consensus_3280824_3278668 or gnl_DSMZ_unitig_0_quiver_consensus_41899_44052
   KEGG R04748; MetaNetX MNXR100543

5. Octanoyl-CoA:acetyl-CoA C-acyltransferase, EC 2.3.1.9, 2.3.1.16
   Acetyl-CoA + Octanoyl-CoA <=> CoA + 3-Oxodecanoyl-CoA  (cytosol)
   Genes: gnl_DSMZ_unitig_0_quiver_consensus_1499749_1501008 or gnl_DSMZ_unitig_0_quiver_consensus_2292460_2293506
   KEGG R03778; MetaNetX MNXR95198

6. (S)-Hydroxydecanoyl-CoA:NAD+ oxidoreductase, EC 1.1.1.35
   NAD + (S)-Hydroxydecanoyl-CoA <=> H+ + NADH + 3-Oxodecanoyl-CoA  (cytosol)
   Genes: gnl_DSMZ_unitig_0_quiver_consensus_3280824_3278668 or gnl_DSMZ_unitig_0_quiver_consensus_41899_44052
   KEGG R04743; MetaNetX MNXR100545

7. myristoyl-CoA:acetylCoA C-myristoyltransferase, EC 2.3.1.9, 2.3.1.16
   Acetyl-CoA + Myristoyl-CoA <=> CoA + 3-Oxopalmitoyl-CoA  (cytosol)
   Genes: gnl_DSMZ_unitig_0_quiver_consensus_1499749_1501008 or gnl_DSMZ_unitig_0_quiver_consensus_2292460_2293506
   KEGG R03991; MetaNetX MNXR95203

8. (S)-3-Hydroxyhexadecanoyl-CoA:NAD+ oxidoreductase, EC 1.1.1.35
   NAD + (S)-3-Hydroxyhexadecanoyl-CoA <=> H+ + NADH + 3-Oxopalmitoyl-CoA  (cytosol)
   Genes: gnl_DSMZ_unitig_0_quiver_consensus_3280824_3278668 or gnl_DSMZ_unitig_0_quiver_consensus_41899_44052
   KEGG R04737; MetaNetX MNXR100548

9. Decanoyl-CoA:acetyl-CoA C-acyltransferase, EC 2.3.1.9, 2.3.1.16
   Acetyl-CoA + Decanoyl-CoA <=> CoA + 3-Oxododecanoyl-CoA  (cytosol)
   Genes: gnl_DSMZ_unitig_0_quiver_consensus_1499749_1501008 or gnl_DSMZ_unitig_0_quiver_consensus_2292460_2293506
   KEGG R04742; MetaNetX MNXR95200

10. (S)-3-Hydroxydodecanoyl-CoA:NAD+ oxidoreductase, EC 1.1.1.35
   NAD + (S)-3-Hydroxydodecanoyl-CoA <=> H+ + NADH + 3-Oxododecanoyl-CoA  (cytosol)
   Genes: gnl_DSMZ_unitig_0_quiver_consensus_3280824_3278668 or gnl_DSMZ_unitig_0_quiver_consensus_41899_44052
   KEGG R04741; MetaNetX MNXR100546

11. Hexanoyl-CoA:acetyl-CoA C-acyltransferase, EC 2.3.1.9, 2.3.1.16
   Acetyl-CoA + Hexanoyl-CoA <=> CoA + 3-Oxooctanoyl-CoA  (cytosol)
   Genes: gnl_DSMZ_unitig_0_quiver_consensus_1499749_1501008 or gnl_DSMZ_unitig_0_quiver_consensus_2292460_2293506
   KEGG R04747; MetaNetX MNXR109092

12. (S)-Hydroxyoctanoyl-CoA:NAD+ oxidoreductase, EC 1.1.1.35
   NAD + (S)-Hydroxyoctanoyl-CoA <=> H+ + NADH + 3-Oxooctanoyl-CoA  (cytosol)
   Genes: gnl_DSMZ_unitig_0_quiver_consensus_3280824_3278668 or gnl_DSMZ_unitig_0_quiver_consensus_41899_44052
   KEGG R04745; MetaNetX MNXR100544

13. rxn03796, EC 2.3.1.9, 2.3.1.16
   CoA + Benzoyl acetyl-CoA <=> H+ + Acetyl-CoA + Benzoyl-CoA  (cytosol)
   Genes: gnl_DSMZ_unitig_0_quiver_consensus_1499749_1501008 or gnl_DSMZ_unitig_0_quiver_consensus_2292460_2293506
   KEGG R05506; MetaNetX MNXR109642

14. Acyl-CoA:acetyl-CoA C-acyltransferase, EC 2.3.1.9, 2.3.1.16
   Acetyl-CoA + Acyl-CoA <=> CoA + 3-Oxoacyl-CoA  (cytosol)
   Genes: gnl_DSMZ_unitig_0_quiver_consensus_1499749_1501008 or gnl_DSMZ_unitig_0_quiver_consensus_2292460_2293506
   KEGG R00391; MetaNetX MNXR100928

15. (3S)-3-Hydroxyacyl-CoA:NAD+ oxidoreductase, EC 1.1.1.35
   NAD + (S)-3-Hydroxyacyl-CoA <=> H+ + NADH + 3-Oxoacyl-CoA  (cytosol)
   Genes: gnl_DSMZ_unitig_0_quiver_consensus_3280824_3278668 or gnl_DSMZ_unitig_0_quiver_consensus_41899_44052
   KEGG R01778; MetaNetX MNXR100551

16. Lauroyl-CoA:acetyl-CoA C-acyltransferase, EC 2.3.1.9, 2.3.1.16
   Acetyl-CoA + Lauroyl-CoA <=> CoA + 3-Oxotetradecanoyl-CoA  (cytosol)
   Genes: gnl_DSMZ_unitig_0_quiver_consensus_1499749_1501008 or gnl_DSMZ_unitig_0_quiver_consensus_2292460_2293506
   KEGG R03858; MetaNetX MNXR95201

17. (S)-3-Hydroxytetradecanoyl-CoA:NAD+ oxidoreductase, EC 1.1.1.35
   H+ + NADH + 3-Oxotetradecanoyl-CoA => NAD + (S)-3-Hydroxytetradecanoyl-CoA  (cytosol)
   Genes: gnl_DSMZ_unitig_0_quiver_consensus_3280824_3278668 or gnl_DSMZ_unitig_0_quiver_consensus_41899_44052
   KEGG R04739; MetaNetX MNXR100547

18. rxn07681, EC 2.3.1.9, 2.3.1.16
   Acetyl-CoA + OPC6-CoA <=> CoA + 3-Oxo-OPC8-CoA  (cytosol)
   Genes: gnl_DSMZ_unitig_0_quiver_consensus_1499749_1501008 or gnl_DSMZ_unitig_0_quiver_consensus_2292460_2293506
   KEGG R07891; MetaNetX MNXR111474

19. rxn07680, EC 1.1.1.35
   NAD + 3-Hydroxy-OPC8-CoA <=> H+ + NADH + 3-Oxo-OPC8-CoA  (cytosol)
   Genes: gnl_DSMZ_unitig_0_quiver_consensus_3280824_3278668 or gnl_DSMZ_unitig_0_quiver_consensus_41899_44052
   KEGG R07890; MetaNetX MNXR111473

20. rxn07685, EC 2.3.1.9, 2.3.1.16
   Acetyl-CoA + OPC4-CoA <=> CoA + 3-Oxo-OPC6-CoA  (cytosol)
   Genes: gnl_DSMZ_unitig_0_quiver_consensus_1499749_1501008 or gnl_DSMZ_unitig_0_quiver_consensus_2292460_2293506
   KEGG R07895; MetaNetX MNXR111478

21. rxn07684, EC 1.1.1.35
   NAD + 3-Hydroxy-OPC6-CoA <=> H+ + NADH + 3-Oxo-OPC6-CoA  (cytosol)
   Genes: gnl_DSMZ_unitig_0_quiver_consensus_3280824_3278668 or gnl_DSMZ_unitig_0_quiver_consensus_41899_44052
   KEGG R07894; MetaNetX MNXR111477

22. rxn07689, EC 2.3.1.9, 2.3.1.16
   Acetyl-CoA + (+)-7-Isojasmonic acid CoA <=> CoA + 3-Oxo-OPC4-CoA  (cytosol)
   Genes: gnl_DSMZ_unitig_0_quiver_consensus_1499749_1501008 or gnl_DSMZ_unitig_0_quiver_consensus_2292460_2293506
   KEGG R07899; MetaNetX MNXR111482

23. rxn07688, EC 1.1.1.35
   NAD + 3-Hydroxy-OPC4-CoA <=> H+ + NADH + 3-Oxo-OPC4-CoA  (cytosol)
   Genes: gnl_DSMZ_unitig_0_quiver_consensus_3280824_3278668 or gnl_DSMZ_unitig_0_quiver_consensus_41899_44052
   KEGG R07898; MetaNetX MNXR111481

24. rxn07727, EC 2.3.1.9, 2.3.1.16
   Acetyl-CoA + (4Z,7Z,10Z,13Z,16Z,19Z)-Docosahexaenoyl-CoA <=> CoA + (6Z,9Z,12Z,15Z,18Z,21Z)-3-Oxotetracosahexa-6,9,12,15,18,21-enoyl-CoA  (cytosol)
   Genes: gnl_DSMZ_unitig_0_quiver_consensus_1499749_1501008 or gnl_DSMZ_unitig_0_quiver_consensus_2292460_2293506
   KEGG R07937; MetaNetX MNXR111520

25. rxn07743, EC 2.3.1.9, 2.3.1.16
   Acetyl-CoA + (4Z,7Z,10Z,13Z,16Z)-Docosapentaenoyl-CoA <=> CoA + (6Z,9Z,12Z,15Z,18Z)-3-Oxotetracosapenta-6,9,12,15,18-enoyl-CoA  (cytosol)
   Genes: gnl_DSMZ_unitig_0_quiver_consensus_1499749_1501008 or gnl_DSMZ_unitig_0_quiver_consensus_2292460_2293506
   KEGG R07953; MetaNetX MNXR111536

26. 7-methyl-3-oxo-6-octenoyl-CoA:acetyl-CoA C-acyltransferase, EC 2.3.1.9, 2.3.1.16
   CoA + 7-Methyl-3-oxo-6-octenoyl-CoA <=> Acetyl-CoA + 5-Methylhex-4-enoyl-CoA  (cytosol)
   Genes: gnl_DSMZ_unitig_0_quiver_consensus_1499749_1501008 or gnl_DSMZ_unitig_0_quiver_consensus_2292460_2293506
   KEGG R08091; MetaNetX MNXR111670

27. 3-methylcrotonyl-CoA:acetyl-CoA C-acyltransferase, EC 2.3.1.9, 2.3.1.16
   CoA + 5-Methyl-3-oxo-4-hexenoyl-CoA <=> H+ + Acetyl-CoA + Dimethylacryloyl-CoA  (cytosol)
   Genes: gnl_DSMZ_unitig_0_quiver_consensus_1499749_1501008 or gnl_DSMZ_unitig_0_quiver_consensus_2292460_2293506
   KEGG R08095; MetaNetX MNXR111674

28. (S)-3-Hydroxybutanoyl-CoA:NAD+ oxidoreductase, EC 1.1.1.35
   NAD + (S)-3-Hydroxybutyryl-CoA <=> H+ + NADH + Acetoacetyl-CoA  (cytosol)
   Genes: gnl_DSMZ_unitig_0_quiver_consensus_3280824_3278668 or gnl_DSMZ_unitig_0_quiver_consensus_41899_44052
   KEGG R01975; MetaNetX MNXR100541

29. Ferulate:CoA ligase (AMP-forming), EC 6.2.1.34
   ATP + CoA + Ferulate => PPi + H+ + AMP + Feruloyl-CoA  (cytosol)
   Genes: gnl_DSMZ_unitig_0_quiver_consensus_1603439_1601883 or gnl_DSMZ_unitig_0_quiver_consensus_230616_232151 or gnl_DSMZ_unitig_0_quiver_consensus_3286444_3284924 or gnl_DSMZ_unitig_0_quiver_consensus_516688_518130 or gnl_DSMZ_unitig_0_quiver_consensus_912823_911351
   KEGG R02194; MetaNetX MNXR99582

30. 3alpha,7alpha,24-trihydroxy-5beta-cholestanoyl-CoA:NAD+ oxidoreductase, EC 1.1.1.35
   NAD + 3alpha,7alpha,24-Trihydroxy-5beta-cholestanoyl-CoA <=> H+ + NADH + 3alpha,7alpha-Dihydroxy-5beta-24-oxocholestanoyl-CoA  (cytosol)
   Genes: gnl_DSMZ_unitig_0_quiver_consensus_3280824_3278668 or gnl_DSMZ_unitig_0_quiver_consensus_41899_44052
   KEGG R04810; MetaNetX MNXR109134

31. acetyl-CoA C-acyltransferase, putative / 3-ketoacyl-CoA thiolase, putative, EC 2.3.1.9, 2.3.1.16
   CoA + 3alpha,7alpha-Dihydroxy-5beta-24-oxocholestanoyl-CoA => Propionyl-CoA + Chenodeoxyglycocholoyl-CoA  (cytosol)
   Genes: gnl_DSMZ_unitig_0_quiver_consensus_1499749_1501008 or gnl_DSMZ_unitig_0_quiver_consensus_2292460_2293506

32. 3alpha,7alpha,12alpha,24-tetrahydroxy-5beta-cholestanoyl-CoA:NAD+ oxidoreductase, EC 1.1.1.35
   NAD + 3alpha,7alpha,12alpha,24-Tetrahydroxy-5beta-cholestanoyl-CoA <=> H+ + NADH + 3alpha,7alpha,12alpha-Trihydroxy-5beta-24-oxocholestanoyl-CoA  (cytosol)
   Genes: gnl_DSMZ_unitig_0_quiver_consensus_3280824_3278668 or gnl_DSMZ_unitig_0_quiver_consensus_41899_44052
   KEGG R04812; MetaNetX MNXR109136

33. 3alpha,7alpha,12alpha,24-tetrahydroxy-5beta-cholestanoyl-CoA:NAD+ oxidoreductase, EC 1.1.1.35
   NAD + (24R,25R)-3alpha,7alpha,12alpha,24-Tetrahydroxy-5beta-cholestan-26- oyl-CoA <=> H+ + NADH + 3alpha,7alpha,12alpha-Trihydroxy-5beta-24-oxocholestanoyl-CoA  (cytosol)
   Genes: gnl_DSMZ_unitig_0_quiver_consensus_3280824_3278668 or gnl_DSMZ_unitig_0_quiver_consensus_41899_44052

34. (3S)-3-Hydroxyacyl-CoA:NAD+ oxidoreductase, EC 1.1.1.35
   NAD + (Hydroxymethylphenyl)succinyl-CoA <=> H+ + NADH + Benzoylsuccinyl-CoA  (cytosol)
   Genes: gnl_DSMZ_unitig_0_quiver_consensus_3280824_3278668 or gnl_DSMZ_unitig_0_quiver_consensus_41899_44052
   KEGG R05575; MetaNetX MNXR109693

35. (S)-3-hydroxyacyl-CoA:NAD+ oxidoreductase, EC 1.1.1.35
   H+ + NADH + 3-Oxoadipyl-CoA => NAD + (3S)-3-Hydroxyadipyl-CoA  (cytosol)
   Genes: gnl_DSMZ_unitig_0_quiver_consensus_3280824_3278668 or gnl_DSMZ_unitig_0_quiver_consensus_41899_44052
   KEGG R06941; MetaNetX MNXR100555

36. 3-hydroxy-5-methylhex-4-enoyl-CoA:NAD+ oxidoreductase, EC 1.1.1.35
   NAD + 3-Hydroxy-5-methylhex-4-enoyl-CoA <=> H+ + NADH + 5-Methyl-3-oxo-4-hexenoyl-CoA  (cytosol)
   Genes: gnl_DSMZ_unitig_0_quiver_consensus_3280824_3278668 or gnl_DSMZ_unitig_0_quiver_consensus_41899_44052
   KEGG R08094; MetaNetX MNXR111673

37. 3-hydroxyacyl-CoA dehydrogenase (3-oxooctadecanoyl-CoA), EC 1.1.1.35
   NAD + (S)-3-Hydroxyoctadecanoyl-CoA => H+ + NADH + 3-Oxostearoyl-CoA  (cytosol)
   Genes: gnl_DSMZ_unitig_0_quiver_consensus_3280824_3278668 or gnl_DSMZ_unitig_0_quiver_consensus_41899_44052

38. 3-ketoacyl-CoA thiolase, EC 2.3.1.9, 2.3.1.16
   CoA + 3-Oxostearoyl-CoA => H+ + Acetyl-CoA + Palmitoyl-CoA  (cytosol)
   Genes: gnl_DSMZ_unitig_0_quiver_consensus_1499749_1501008 or gnl_DSMZ_unitig_0_quiver_consensus_2292460_2293506

39. 3-Hydroxy-2-methylpropanoate:NAD+ oxidoreductase, EC 1.1.1.35
   NAD + (2R)-3-hydroxy-2-methylpropanoate <=> H+ + NADH + (2S)-2-methyl-3-oxopropanoate  (cytosol)
   Genes: gnl_DSMZ_unitig_0_quiver_consensus_3280824_3278668 or gnl_DSMZ_unitig_0_quiver_consensus_41899_44052

Genes: gnl_DSMZ_unitig_0_quiver_consensus_1499749_1501008, gnl_DSMZ_unitig_0_quiver_consensus_2292460_2293506, gnl_DSMZ_unitig_0_quiver_consensus_3280824_3278668, gnl_DSMZ_unitig_0_quiver_consensus_41899_44052, gnl_DSMZ_unitig_0_quiver_consensus_1603439_1601883, gnl_DSMZ_unitig_0_quiver_consensus_230616_232151, gnl_DSMZ_unitig_0_quiver_consensus_3286444_3284924, gnl_DSMZ_unitig_0_quiver_consensus_516688_518130, gnl_DSMZ_unitig_0_quiver_consensus_912823_911351

Subsystem: 4-hydroxybenzoate biosynthesis III (plants)